# Metabolic pathways - Brucella melitensis bv. 1 16M (part 1 of 8)
KEGG pathway bmel01100
Organism: Brucella melitensis bv. 1 16M (Prokaryotes > Bacteria > Alphaproteobacteria > Brucella)
Genes are placed on KEGG's reference pathway by orthology. The organism may not use every step.
Class: Pathway map

Fatty acid biosynthesis, elongation (module M00083, complete in this genome):
Step 1: Acetyl-[acyl-carrier protein] + Malonyl-[acyl-carrier protein] <=> Acetoacetyl-[acp]. Acetyl-[acyl-carrier protein] + Malonyl-[acyl-carrier protein] <=> Acetoacetyl-[acp] + CO2 + Acyl-carrier protein (R04355, EC 2.3.1.179, 2.3.1.41). Catalysed by 3-oxoacyl-[acyl-carrier-protein] synthase I: DK63_1533; 3-oxoacyl-[acyl-carrier-protein] synthase II: fabF (DK63_2014), DK63_301, DK63_302.
Step 2: Acetoacetyl-[acp] <=> (3R)-3-Hydroxybutanoyl-[acyl-carrier protein]. (3R)-3-Hydroxybutanoyl-[acyl-carrier protein] + NADP+ <=> Acetoacetyl-[acp] + NADPH + H+ (R04533, EC 1.1.1.100). Catalysed by 3-oxoacyl-[acyl-carrier protein] reductase: fabG (DK63_2012), DK63_2376, DK63_2729, DK63_2959, DK63_3183.
Step 3: (3R)-3-Hydroxybutanoyl-[acyl-carrier protein] <=> But-2-enoyl-[acyl-carrier protein]. (3R)-3-Hydroxybutanoyl-[acyl-carrier protein] <=> But-2-enoyl-[acyl-carrier protein] + H2O (R04428, EC 4.2.1.59). Catalysed by 3-hydroxyacyl-[acyl-carrier protein] dehydratase / trans-2-decenoyl-[acyl-carrier protein] isomerase: fabA (DK63_1534); 3-hydroxyacyl-[acyl-carrier-protein] dehydratase: fabZ (DK63_588).
Step 4: But-2-enoyl-[acyl-carrier protein] <=> Butyryl-[acp]. Butyryl-[acp] + NAD+ <=> But-2-enoyl-[acyl-carrier protein] + NADH + H+ (R04429, EC 1.3.1.9). Catalysed by enoyl-[acyl-carrier protein] reductase I: DK63_1532, DK63_1977. Alternatively: Butyryl-[acp] + NADP+ <=> But-2-enoyl-[acyl-carrier protein] + NADPH + H+ (R04430, EC 1.3.1.10). Catalysed by enoyl-[acyl-carrier protein] reductase I: DK63_1532, DK63_1977.
Step 5: Butyryl-[acp] + Malonyl-[acyl-carrier protein] <=> 3-Oxohexanoyl-[acp]. Butyryl-[acp] + Malonyl-[acyl-carrier protein] <=> 3-Oxohexanoyl-[acp] + CO2 + Acyl-carrier protein (R04952, EC 2.3.1.179, 2.3.1.41). Catalysed by 3-oxoacyl-[acyl-carrier-protein] synthase I: DK63_1533; 3-oxoacyl-[acyl-carrier-protein] synthase II: fabF, DK63_301, DK63_302.
Step 6: 3-Oxohexanoyl-[acp] <=> (3R)-3-Hydroxyhexanoyl-[acyl-carrier protein]. (3R)-3-Hydroxyhexanoyl-[acyl-carrier protein] + NADP+ <=> 3-Oxohexanoyl-[acp] + NADPH + H+ (R04953, EC 1.1.1.100). Catalysed by 3-oxoacyl-[acyl-carrier protein] reductase: fabG, DK63_2376, DK63_2729, DK63_2959, DK63_3183.
Step 7: (3R)-3-Hydroxyhexanoyl-[acyl-carrier protein] <=> trans-Hex-2-enoyl-[acp]. (3R)-3-Hydroxyhexanoyl-[acyl-carrier protein] <=> trans-Hex-2-enoyl-[acp] + H2O (R04954, EC 4.2.1.59). Catalysed by 3-hydroxyacyl-[acyl-carrier protein] dehydratase / trans-2-decenoyl-[acyl-carrier protein] isomerase: fabA; 3-hydroxyacyl-[acyl-carrier-protein] dehydratase: fabZ.
Step 8: trans-Hex-2-enoyl-[acp] <=> Hexanoyl-[acp]. Hexanoyl-[acp] + NAD+ <=> trans-Hex-2-enoyl-[acp] + NADH + H+ (R04955, EC 1.3.1.9). Catalysed by enoyl-[acyl-carrier protein] reductase I: DK63_1532, DK63_1977. Alternatively: Hexanoyl-[acp] + NADP+ <=> trans-Hex-2-enoyl-[acp] + NADPH + H+ (R04956, EC 1.3.1.10). Catalysed by enoyl-[acyl-carrier protein] reductase I: DK63_1532, DK63_1977.
Step 9: Hexanoyl-[acp] + Malonyl-[acyl-carrier protein] <=> 3-Oxooctanoyl-[acp]. Hexanoyl-[acp] + Malonyl-[acyl-carrier protein] <=> 3-Oxooctanoyl-[acp] + CO2 + Acyl-carrier protein (R04957, EC 2.3.1.179, 2.3.1.41). Catalysed by 3-oxoacyl-[acyl-carrier-protein] synthase I: DK63_1533; 3-oxoacyl-[acyl-carrier-protein] synthase II: fabF, DK63_301, DK63_302.
Step 10: 3-Oxooctanoyl-[acp] <=> (3R)-3-Hydroxyoctanoyl-[acyl-carrier protein]. (3R)-3-Hydroxyoctanoyl-[acyl-carrier protein] + NADP+ <=> 3-Oxooctanoyl-[acp] + NADPH + H+ (R04536, EC 1.1.1.100). Catalysed by 3-oxoacyl-[acyl-carrier protein] reductase: fabG, DK63_2376, DK63_2729, DK63_2959, DK63_3183.
Step 11: (3R)-3-Hydroxyoctanoyl-[acyl-carrier protein] <=> trans-Oct-2-enoyl-[acp]. (3R)-3-Hydroxyoctanoyl-[acyl-carrier protein] <=> trans-Oct-2-enoyl-[acp] + H2O (R04537, EC 4.2.1.59). Catalysed by 3-hydroxyacyl-[acyl-carrier protein] dehydratase / trans-2-decenoyl-[acyl-carrier protein] isomerase: fabA; 3-hydroxyacyl-[acyl-carrier-protein] dehydratase: fabZ.
Step 12: trans-Oct-2-enoyl-[acp] <=> Octanoyl-[acp]. Octanoyl-[acp] + NAD+ <=> trans-Oct-2-enoyl-[acp] + NADH + H+ (R04958, EC 1.3.1.9). Catalysed by enoyl-[acyl-carrier protein] reductase I: DK63_1532, DK63_1977. Alternatively: Octanoyl-[acp] + NADP+ <=> trans-Oct-2-enoyl-[acp] + NADPH + H+ (R04959, EC 1.3.1.10). Catalysed by enoyl-[acyl-carrier protein] reductase I: DK63_1532, DK63_1977.
Step 13: Octanoyl-[acp] + Malonyl-[acyl-carrier protein] <=> 3-Oxodecanoyl-[acp]. Octanoyl-[acp] + Malonyl-[acyl-carrier protein] <=> 3-Oxodecanoyl-[acp] + CO2 + Acyl-carrier protein (R04960, EC 2.3.1.179, 2.3.1.41). Catalysed by 3-oxoacyl-[acyl-carrier-protein] synthase I: DK63_1533; 3-oxoacyl-[acyl-carrier-protein] synthase II: fabF, DK63_301, DK63_302.
Step 14: 3-Oxodecanoyl-[acp] <=> (3R)-3-Hydroxydecanoyl-[acyl-carrier protein]. (3R)-3-Hydroxydecanoyl-[acyl-carrier protein] + NADP+ <=> 3-Oxodecanoyl-[acp] + NADPH (R04534, EC 1.1.1.100). Catalysed by 3-oxoacyl-[acyl-carrier protein] reductase: fabG, DK63_2376, DK63_2729, DK63_2959, DK63_3183.
Step 15: (3R)-3-Hydroxydecanoyl-[acyl-carrier protein] <=> trans-Dec-2-enoyl-[acp]. (3R)-3-Hydroxydecanoyl-[acyl-carrier protein] <=> trans-Dec-2-enoyl-[acp] + H2O (R04535, EC 4.2.1.59). Catalysed by 3-hydroxyacyl-[acyl-carrier protein] dehydratase / trans-2-decenoyl-[acyl-carrier protein] isomerase: fabA; 3-hydroxyacyl-[acyl-carrier-protein] dehydratase: fabZ.
Step 16: trans-Dec-2-enoyl-[acp] <=> Decanoyl-[acp]. Decanoyl-[acp] + NAD+ <=> trans-Dec-2-enoyl-[acp] + NADH + H+ (R04961, EC 1.3.1.9). Catalysed by enoyl-[acyl-carrier protein] reductase I: DK63_1532, DK63_1977. Alternatively: Decanoyl-[acp] + NADP+ <=> trans-Dec-2-enoyl-[acp] + NADPH + H+ (R04962, EC 1.3.1.10). Catalysed by enoyl-[acyl-carrier protein] reductase I: DK63_1532, DK63_1977.
Step 17: Decanoyl-[acp] + Malonyl-[acyl-carrier protein] <=> 3-Oxododecanoyl-[acp]. Decanoyl-[acp] + Malonyl-[acyl-carrier protein] <=> 3-Oxododecanoyl-[acp] + CO2 + Acyl-carrier protein (R04963, EC 2.3.1.179, 2.3.1.41). Catalysed by 3-oxoacyl-[acyl-carrier-protein] synthase I: DK63_1533; 3-oxoacyl-[acyl-carrier-protein] synthase II: fabF, DK63_301, DK63_302.
Step 18: 3-Oxododecanoyl-[acp] <=> (3R)-3-Hydroxydodecanoyl-[acyl-carrier protein]. (3R)-3-Hydroxydodecanoyl-[acyl-carrier protein] + NADP+ <=> 3-Oxododecanoyl-[acp] + NADPH + H+ (R04964, EC 1.1.1.100). Catalysed by 3-oxoacyl-[acyl-carrier protein] reductase: fabG, DK63_2376, DK63_2729, DK63_2959, DK63_3183.
Step 19: (3R)-3-Hydroxydodecanoyl-[acyl-carrier protein] <=> trans-Dodec-2-enoyl-[acp]. (3R)-3-Hydroxydodecanoyl-[acyl-carrier protein] <=> trans-Dodec-2-enoyl-[acp] + H2O (R04965, EC 4.2.1.59). Catalysed by 3-hydroxyacyl-[acyl-carrier protein] dehydratase / trans-2-decenoyl-[acyl-carrier protein] isomerase: fabA; 3-hydroxyacyl-[acyl-carrier-protein] dehydratase: fabZ.
Step 20: trans-Dodec-2-enoyl-[acp] <=> Dodecanoyl-[acyl-carrier protein]. Dodecanoyl-[acyl-carrier protein] + NAD+ <=> trans-Dodec-2-enoyl-[acp] + NADH + H+ (R04724, EC 1.3.1.9). Catalysed by enoyl-[acyl-carrier protein] reductase I: DK63_1532, DK63_1977. Alternatively: Dodecanoyl-[acyl-carrier protein] + NADP+ <=> trans-Dodec-2-enoyl-[acp] + NADPH + H+ (R04725, EC 1.3.1.10). Catalysed by enoyl-[acyl-carrier protein] reductase I: DK63_1532, DK63_1977.
Step 21: Dodecanoyl-[acyl-carrier protein] + Malonyl-[acyl-carrier protein] <=> 3-Oxotetradecanoyl-[acp]. Dodecanoyl-[acyl-carrier protein] + Malonyl-[acyl-carrier protein] <=> 3-Oxotetradecanoyl-[acp] + CO2 + Acyl-carrier protein (R04726, EC 2.3.1.179, 2.3.1.41). Catalysed by 3-oxoacyl-[acyl-carrier-protein] synthase I: DK63_1533; 3-oxoacyl-[acyl-carrier-protein] synthase II: fabF, DK63_301, DK63_302.
Step 22: 3-Oxotetradecanoyl-[acp] <=> (3R)-3-Hydroxytetradecanoyl-[acyl-carrier protein]. (3R)-3-Hydroxytetradecanoyl-[acyl-carrier protein] + NADP+ <=> 3-Oxotetradecanoyl-[acp] + NADPH + H+ (R04566, EC 1.1.1.100). Catalysed by 3-oxoacyl-[acyl-carrier protein] reductase: fabG, DK63_2376, DK63_2729, DK63_2959, DK63_3183.
Step 23: (3R)-3-Hydroxytetradecanoyl-[acyl-carrier protein] <=> trans-Tetradec-2-enoyl-[acp]. (3R)-3-Hydroxytetradecanoyl-[acyl-carrier protein] <=> trans-Tetradec-2-enoyl-[acp] + H2O (R04568, EC 4.2.1.59). Catalysed by 3-hydroxyacyl-[acyl-carrier protein] dehydratase / trans-2-decenoyl-[acyl-carrier protein] isomerase: fabA; 3-hydroxyacyl-[acyl-carrier-protein] dehydratase: fabZ.
Step 24: trans-Tetradec-2-enoyl-[acp] <=> Tetradecanoyl-[acp]. Tetradecanoyl-[acp] + NAD+ <=> trans-Tetradec-2-enoyl-[acp] + NADH + H+ (R04966, EC 1.3.1.9). Catalysed by enoyl-[acyl-carrier protein] reductase I: DK63_1532, DK63_1977. Alternatively: Tetradecanoyl-[acp] + NADP+ <=> trans-Tetradec-2-enoyl-[acp] + NADPH + H+ (R04967, EC 1.3.1.10). Catalysed by enoyl-[acyl-carrier protein] reductase I: DK63_1532, DK63_1977.
Step 25: Tetradecanoyl-[acp] + Malonyl-[acyl-carrier protein] <=> 3-Oxohexadecanoyl-[acp]. Tetradecanoyl-[acp] + Malonyl-[acyl-carrier protein] <=> 3-Oxohexadecanoyl-[acp] + CO2 + Acyl-carrier protein (R04968, EC 2.3.1.179, 2.3.1.41). Catalysed by 3-oxoacyl-[acyl-carrier-protein] synthase I: DK63_1533; 3-oxoacyl-[acyl-carrier-protein] synthase II: fabF, DK63_301, DK63_302.
Step 26: 3-Oxohexadecanoyl-[acp] <=> (3R)-3-Hydroxypalmitoyl-[acyl-carrier protein]. (3R)-3-Hydroxypalmitoyl-[acyl-carrier protein] + NADP+ <=> 3-Oxohexadecanoyl-[acp] + NADPH + H+ (R04543, EC 1.1.1.100). Catalysed by 3-oxoacyl-[acyl-carrier protein] reductase: fabG, DK63_2376, DK63_2729, DK63_2959, DK63_3183.
Step 27: (3R)-3-Hydroxypalmitoyl-[acyl-carrier protein] <=> trans-Hexadec-2-enoyl-[acp]. (3R)-3-Hydroxypalmitoyl-[acyl-carrier protein] <=> trans-Hexadec-2-enoyl-[acp] + H2O (R04544, EC 4.2.1.59). Catalysed by 3-hydroxyacyl-[acyl-carrier protein] dehydratase / trans-2-decenoyl-[acyl-carrier protein] isomerase: fabA; 3-hydroxyacyl-[acyl-carrier-protein] dehydratase: fabZ.
Step 28: trans-Hexadec-2-enoyl-[acp] <=> Hexadecanoyl-[acp]. Hexadecanoyl-[acp] + NAD+ <=> trans-Hexadec-2-enoyl-[acp] + NADH + H+ (R04969, EC 1.3.1.9). Catalysed by enoyl-[acyl-carrier protein] reductase I: DK63_1532, DK63_1977. Alternatively: Hexadecanoyl-[acp] + NADP+ <=> trans-Hexadec-2-enoyl-[acp] + NADPH + H+ (R04970, EC 1.3.1.10). Catalysed by enoyl-[acyl-carrier protein] reductase I: DK63_1532, DK63_1977.

Citrate cycle (TCA cycle, Krebs cycle) (module M00009, complete in this genome):
Step 1: Acetyl-CoA + Oxaloacetate <=> Citrate. Citrate + CoA <=> Acetyl-CoA + H2O + Oxaloacetate (R00351, EC 2.3.3.1). Catalysed by citrate synthase: gltA (DK63_584).
Step 2: Citrate <=> Isocitrate. Citrate <=> cis-Aconitate + H2O (R01325, EC 4.2.1.3). Catalysed by aconitate hydratase: acnA (DK63_1635). Then: Isocitrate <=> cis-Aconitate + H2O (R01900, EC 4.2.1.3). Catalysed by aconitate hydratase: acnA. Alternatively: Citrate <=> Isocitrate (R01324, EC 4.2.1.3). Catalysed by aconitate hydratase: acnA.
Step 3: Isocitrate <=> 2-Oxoglutarate. Isocitrate + NADP+ <=> Oxalosuccinate + NADPH + H+ (R01899, EC 1.1.1.42). Catalysed by isocitrate dehydrogenase: DK63_632. Then: Oxalosuccinate <=> 2-Oxoglutarate + CO2 (R00268, EC 1.1.1.42). Catalysed by isocitrate dehydrogenase: DK63_632. Alternatively: Isocitrate + NADP+ <=> 2-Oxoglutarate + CO2 + NADPH + H+ (R00267, EC 1.1.1.42). Catalysed by isocitrate dehydrogenase: DK63_632.
Step 4: 2-Oxoglutarate + Enzyme N6-(lipoyl)lysine => [Dihydrolipoyllysine-residue succinyltransferase] S-succinyldihydrolipoyllysine. 2-Oxoglutarate + Thiamin diphosphate <=> 3-Carboxy-1-hydroxypropyl-ThPP + CO2 (R00621, EC 1.2.4.2). Catalysed by 2-oxoglutarate dehydrogenase E1 component: sucA (DK63_1295). Then: 3-Carboxy-1-hydroxypropyl-ThPP + Enzyme N6-(lipoyl)lysine <=> [Dihydrolipoyllysine-residue succinyltransferase] S-succinyldihydrolipoyllysine + Thiamin diphosphate (R03316, EC 1.2.4.2). Catalysed by 2-oxoglutarate dehydrogenase E1 component: sucA. Alternatively: 2-Oxoglutarate + Enzyme N6-(lipoyl)lysine <=> [Dihydrolipoyllysine-residue succinyltransferase] S-succinyldihydrolipoyllysine + CO2 (R01700, EC 1.2.4.2). Catalysed by 2-oxoglutarate dehydrogenase E1 component: sucA.
Step 5: [Dihydrolipoyllysine-residue succinyltransferase] S-succinyldihydrolipoyllysine => Succinyl-CoA + Enzyme N6-(dihydrolipoyl)lysine. Succinyl-CoA + Enzyme N6-(dihydrolipoyl)lysine <=> CoA + [Dihydrolipoyllysine-residue succinyltransferase] S-succinyldihydrolipoyllysine (R02570, EC 2.3.1.61). Catalysed by 2-oxoglutarate dehydrogenase E2 component (dihydrolipoamide succinyltransferase): sucB (DK63_1294).
Step 6: Enzyme N6-(dihydrolipoyl)lysine <=> Enzyme N6-(lipoyl)lysine. Enzyme N6-(dihydrolipoyl)lysine + NAD+ <=> Enzyme N6-(lipoyl)lysine + NADH + H+ (R07618, EC 1.8.1.4). Catalysed by dihydrolipoyl dehydrogenase: lpdA (DK63_1290), lpdV (DK63_2501), lpdA (DK63_563).
Step 7: Succinyl-CoA <=> Succinate. ATP + Succinate + CoA <=> ADP + Orthophosphate + Succinyl-CoA (R00405, EC 6.2.1.5). Catalysed by succinyl-CoA synthetase alpha subunit: sucD (DK63_1296); succinyl-CoA synthetase beta subunit: sucC (DK63_1297). Alternatively: Succinyl-CoA + Acetate <=> Acetyl-CoA + Succinate (R10343, EC 2.8.3.18). Catalysed by succinyl-CoA:acetate CoA-transferase: DK63_494.
Step 8: Succinate <=> Fumarate. Quinone + Succinate <=> Hydroquinone + Fumarate (R02164, EC 1.3.5.1). Catalysed by succinate dehydrogenase flavoprotein subunit: sdhA (DK63_1274); succinate dehydrogenase iron-sulfur subunit: DK63_1273; succinate dehydrogenase cytochrome b subunit: sdhC (DK63_1276); succinate dehydrogenase membrane anchor subunit: sdhD (DK63_1275).
Step 9: Fumarate <=> (S)-Malate. (S)-Malate <=> Fumarate + H2O (R01082, EC 4.2.1.2). Catalysed by fumarate hydratase, class I: DK63_399; fumarate hydratase, class II: fumC (DK63_2207).
Step 10: (S)-Malate <=> Oxaloacetate. (S)-Malate + NAD+ <=> Oxaloacetate + NADH + H+ (R00342, EC 1.1.1.37). Catalysed by malate dehydrogenase: mdh (DK63_1298).

Tetrahydrofolate biosynthesis, GTP => THF (module M00126, complete in this genome):
Step 1: GTP <=> Formamidopyrimidine nucleoside triphosphate. GTP + H2O <=> Formamidopyrimidine nucleoside triphosphate (R00428, EC 3.5.4.16). Catalysed by GTP cyclohydrolase IA: folE (DK63_512).
Step 2: Formamidopyrimidine nucleoside triphosphate <=> 2,5-Diaminopyrimidine nucleoside triphosphate. Formamidopyrimidine nucleoside triphosphate + H2O <=> 2,5-Diaminopyrimidine nucleoside triphosphate + Formate (R05046, EC 3.5.4.16). Catalysed by GTP cyclohydrolase IA: folE.
Step 3: 2,5-Diaminopyrimidine nucleoside triphosphate <=> 2,5-Diamino-6-(5'-triphosphoryl-3',4'-trihydroxy-2'-oxopentyl)-amino-4-oxopyrimidine (R05048, EC 3.5.4.16). Catalysed by GTP cyclohydrolase IA: folE.
Step 4: 2,5-Diamino-6-(5'-triphosphoryl-3',4'-trihydroxy-2'-oxopentyl)-amino-4-oxopyrimidine <=> 7,8-Dihydroneopterin 3'-triphosphate. 7,8-Dihydroneopterin 3'-triphosphate + H2O <=> 2,5-Diamino-6-(5'-triphosphoryl-3',4'-trihydroxy-2'-oxopentyl)-amino-4-oxopyrimidine (R04639, EC 3.5.4.16). Catalysed by GTP cyclohydrolase IA: folE.
Step 5: 7,8-Dihydroneopterin 3'-triphosphate <=> Dihydroneopterin phosphate. Reaction R04638. No gene is listed for this step.
Step 6: Dihydroneopterin phosphate <=> 7,8-Dihydroneopterin. Reaction R04621. No gene is listed for this step.
  Alternative to steps 5-6: 7,8-Dihydroneopterin 3'-triphosphate <=> 7,8-Dihydroneopterin. 7,8-Dihydroneopterin 3'-triphosphate + 3 H2O <=> 7,8-Dihydroneopterin + 3 Orthophosphate (R04620, EC 3.1.3.1). Catalysed by alkaline phosphatase: phoA (DK63_633).
Step 7: 7,8-Dihydroneopterin <=> 6-(Hydroxymethyl)-7,8-dihydropterin. 7,8-Dihydroneopterin <=> Glycolaldehyde + 6-(Hydroxymethyl)-7,8-dihydropterin (R03504, EC 4.1.2.25). Catalysed by 7,8-dihydroneopterin aldolase/epimerase/oxygenase: folB (DK63_467).
Step 8: 6-(Hydroxymethyl)-7,8-dihydropterin <=> 6-Hydroxymethyl-7,8-dihydropterin diphosphate. ATP + 6-(Hydroxymethyl)-7,8-dihydropterin <=> AMP + 6-Hydroxymethyl-7,8-dihydropterin diphosphate (R03503, EC 2.7.6.3). Catalysed by 2-amino-4-hydroxy-6-hydroxymethyldihydropteridine diphosphokinase: folK (DK63_468).
Step 9: From the product of step 7: 6-(Hydroxymethyl)-7,8-dihydropterin <=> Dihydropteroate. 6-(Hydroxymethyl)-7,8-dihydropterin + 4-Aminobenzoate <=> Dihydropteroate + H2O (R03066, EC 2.5.1.15). Catalysed by dihydropteroate synthase: folP (DK63_466).
Step 10: From the product of step 8: 6-Hydroxymethyl-7,8-dihydropterin diphosphate <=> Dihydropteroate. 6-Hydroxymethyl-7,8-dihydropterin diphosphate + 4-Aminobenzoate <=> Diphosphate + Dihydropteroate (R03067, EC 2.5.1.15). Catalysed by dihydropteroate synthase: folP.
Step 11: Dihydropteroate <=> Dihydrofolate. ATP + Dihydropteroate + L-Glutamate <=> ADP + Orthophosphate + Dihydrofolate (R02237, EC 6.3.2.12, 6.3.2.17). Catalysed by dihydrofolate synthase / folylpolyglutamate synthase: folC (DK63_1470).
Step 12: Dihydrofolate <=> Tetrahydrofolate. Tetrahydrofolate + NAD+ <=> Dihydrofolate + NADH + H+ (R00936, EC 1.5.1.3). Catalysed by dihydrofolate reductase: DK63_816. Alternatively: Tetrahydrofolate + NADP+ <=> Dihydrofolate + NADPH + H+ (R00939, EC 1.5.1.3). Catalysed by dihydrofolate reductase: DK63_816.

Pentose phosphate pathway (Pentose phosphate cycle) (module M00004, complete in this genome):
Step 1: beta-D-Glucose 6-phosphate <=> D-Glucono-1,5-lactone 6-phosphate. beta-D-Glucose 6-phosphate + NADP+ <=> D-Glucono-1,5-lactone 6-phosphate + NADPH + H+ (R02736, EC 1.1.1.363, 1.1.1.49). Catalysed by glucose-6-phosphate 1-dehydrogenase: zwf (DK63_2730). Alternatively: beta-D-Glucose 6-phosphate + NAD+ <=> D-Glucono-1,5-lactone 6-phosphate + NADH + H+ (R10907, EC 1.1.1.363). Catalysed by glucose-6-phosphate 1-dehydrogenase: zwf.
Step 2: D-Glucono-1,5-lactone 6-phosphate <=> 6-Phospho-D-gluconate. D-Glucono-1,5-lactone 6-phosphate + H2O <=> 6-Phospho-D-gluconate (R02035, EC 3.1.1.31). Catalysed by 6-phosphogluconolactonase: pgl (DK63_2731).
Step 3: 6-Phospho-D-gluconate <=> D-Ribulose 5-phosphate. 6-Phospho-D-gluconate + NADP+ <=> D-Ribulose 5-phosphate + CO2 + NADPH + H+ (R01528, EC 1.1.1.44). Catalysed by 6-phosphogluconate dehydrogenase: gnd (DK63_2132). Alternatively: 6-Phospho-D-gluconate + NAD+ <=> D-Ribulose 5-phosphate + CO2 + NADH + H+ (R10221, EC 1.1.1.343). Catalysed by 6-phosphogluconate dehydrogenase: gnd.
Step 4: D-Ribulose 5-phosphate <=> D-Xylulose 5-phosphate (R01529, EC 5.1.3.1). Catalysed by ribulose-phosphate 3-epimerase: rpe (DK63_298).
Step 5: From the product of step 3: D-Ribulose 5-phosphate <=> D-Ribose 5-phosphate. D-Ribose 5-phosphate <=> D-Ribulose 5-phosphate (R01056, EC 5.3.1.6). Catalysed by ribose 5-phosphate isomerase A: rpiA (DK63_447).
Step 6: D-Ribose 5-phosphate + D-Xylulose 5-phosphate <=> Sedoheptulose 7-phosphate + D-Glyceraldehyde 3-phosphate. Sedoheptulose 7-phosphate + D-Glyceraldehyde 3-phosphate <=> D-Ribose 5-phosphate + D-Xylulose 5-phosphate (R01641, EC 2.2.1.1). Catalysed by transketolase: tkt (DK63_1122).
Step 7: Sedoheptulose 7-phosphate + D-Glyceraldehyde 3-phosphate <=> D-Erythrose 4-phosphate + D-Fructose 6-phosphate (R08575, EC 2.2.1.2). Catalysed by transaldolase: fsa (DK63_1187).
Step 8: D-Erythrose 4-phosphate + D-Xylulose 5-phosphate <=> D-Fructose 6-phosphate + D-Glyceraldehyde 3-phosphate. D-Fructose 6-phosphate + D-Glyceraldehyde 3-phosphate <=> D-Erythrose 4-phosphate + D-Xylulose 5-phosphate (R01067, EC 2.2.1.1). Catalysed by transketolase: tkt.
Step 9: D-Fructose 6-phosphate <=> alpha-D-Glucose 6-phosphate. alpha-D-Glucose 6-phosphate <=> D-Fructose 6-phosphate (R13199, EC 5.3.1.9). Catalysed by glucose-6-phosphate isomerase: DK63_1855.
Step 10: alpha-D-Glucose 6-phosphate <=> beta-D-Glucose 6-phosphate (R02739, EC 5.3.1.9). Catalysed by glucose-6-phosphate isomerase: DK63_1855.

De novo purine biosynthesis, PRPP + glutamine => IMP (module M00048, complete in this genome):
Step 1: 5-Phospho-alpha-D-ribose 1-diphosphate + L-Glutamine <=> 5-Phosphoribosylamine. 5-Phosphoribosylamine + Diphosphate + L-Glutamate <=> L-Glutamine + 5-Phospho-alpha-D-ribose 1-diphosphate + H2O (R01072, EC 2.4.2.14). Catalysed by amidophosphoribosyltransferase: purF (DK63_2002).
Step 2: 5-Phosphoribosylamine <=> 5'-Phosphoribosylglycinamide. ATP + 5-Phosphoribosylamine + Glycine <=> ADP + Orthophosphate + 5'-Phosphoribosylglycinamide (R04144, EC 6.3.4.13). Catalysed by phosphoribosylamine---glycine ligase: purD (DK63_1972).
Step 3: 5'-Phosphoribosylglycinamide <=> 5'-Phosphoribosyl-N-formylglycinamide. 10-Formyltetrahydrofolate + 5'-Phosphoribosylglycinamide <=> Tetrahydrofolate + 5'-Phosphoribosyl-N-formylglycinamide (R04325, EC 2.1.2.2). Catalysed by phosphoribosylglycinamide formyltransferase 1: purN (DK63_164).
Step 4: 5'-Phosphoribosyl-N-formylglycinamide <=> 2-(Formamido)-N1-(5'-phosphoribosyl)acetamidine. ATP + 5'-Phosphoribosyl-N-formylglycinamide + L-Glutamine + H2O <=> ADP + Orthophosphate + 2-(Formamido)-N1-(5'-phosphoribosyl)acetamidine + L-Glutamate (R04463, EC 6.3.5.3). Catalysed by phosphoribosylformylglycinamidine synthase subunit PurS: purS (DK63_291); phosphoribosylformylglycinamidine synthase subunit PurQ / glutaminase: purQ (DK63_290); phosphoribosylformylglycinamidine synthase subunit PurL: purL (DK63_287).
Step 5: 2-(Formamido)-N1-(5'-phosphoribosyl)acetamidine <=> Aminoimidazole ribotide. ATP + 2-(Formamido)-N1-(5'-phosphoribosyl)acetamidine <=> ADP + Orthophosphate + Aminoimidazole ribotide (R04208, EC 6.3.3.1). Catalysed by phosphoribosylformylglycinamidine cyclo-ligase: purM (DK63_165).
Step 6: Aminoimidazole ribotide <=> 5-Carboxyamino-1-(5-phospho-D-ribosyl)imidazole. ATP + Aminoimidazole ribotide + HCO3- <=> ADP + Orthophosphate + 5-Carboxyamino-1-(5-phospho-D-ribosyl)imidazole (R07404, EC 6.3.4.18). Catalysed by 5-(carboxyamino)imidazole ribonucleotide synthase: purK (DK63_1138).
Step 7: 5-Carboxyamino-1-(5-phospho-D-ribosyl)imidazole <=> 1-(5-Phospho-D-ribosyl)-5-amino-4-imidazolecarboxylate (R07405, EC 5.4.99.18). Catalysed by 5-(carboxyamino)imidazole ribonucleotide mutase: purE (DK63_1137).
Step 8: 1-(5-Phospho-D-ribosyl)-5-amino-4-imidazolecarboxylate <=> 1-(5'-Phosphoribosyl)-5-amino-4-(N-succinocarboxamide)-imidazole. ATP + 1-(5-Phospho-D-ribosyl)-5-amino-4-imidazolecarboxylate + L-Aspartate <=> ADP + Orthophosphate + 1-(5'-Phosphoribosyl)-5-amino-4-(N-succinocarboxamide)-imidazole (R04591, EC 6.3.2.6). Catalysed by phosphoribosylaminoimidazole-succinocarboxamide synthase: purC (DK63_292).
Step 9: 1-(5'-Phosphoribosyl)-5-amino-4-(N-succinocarboxamide)-imidazole <=> 1-(5'-Phosphoribosyl)-5-amino-4-imidazolecarboxamide. 1-(5'-Phosphoribosyl)-5-amino-4-(N-succinocarboxamide)-imidazole <=> Fumarate + 1-(5'-Phosphoribosyl)-5-amino-4-imidazolecarboxamide (R04559, EC 4.3.2.2). Catalysed by adenylosuccinate lyase: purB (DK63_297).
Step 10: 1-(5'-Phosphoribosyl)-5-amino-4-imidazolecarboxamide <=> 1-(5'-Phosphoribosyl)-5-formamido-4-imidazolecarboxamide. 10-Formyltetrahydrofolate + 1-(5'-Phosphoribosyl)-5-amino-4-imidazolecarboxamide <=> Tetrahydrofolate + 1-(5'-Phosphoribosyl)-5-formamido-4-imidazolecarboxamide (R04560, EC 2.1.2.3). Catalysed by phosphoribosylaminoimidazolecarboxamide formyltransferase / IMP cyclohydrolase: purH (DK63_1198).
Step 11: 1-(5'-Phosphoribosyl)-5-formamido-4-imidazolecarboxamide <=> IMP. IMP + H2O <=> 1-(5'-Phosphoribosyl)-5-formamido-4-imidazolecarboxamide (R01127, EC 3.5.4.10). Catalysed by phosphoribosylaminoimidazolecarboxamide formyltransferase / IMP cyclohydrolase: purH.

Histidine biosynthesis, PRPP => histidine (module M00026, complete in this genome):
Step 1: 5-Phospho-alpha-D-ribose 1-diphosphate <=> 1-(5-Phospho-D-ribosyl)-ATP. 1-(5-Phospho-D-ribosyl)-ATP + Diphosphate <=> ATP + 5-Phospho-alpha-D-ribose 1-diphosphate (R01071, EC 2.4.2.17). Catalysed by ATP phosphoribosyltransferase: hisG (DK63_2204); ATP phosphoribosyltransferase regulatory subunit: DK63_2203.
Step 2: 1-(5-Phospho-D-ribosyl)-ATP <=> Phosphoribosyl-AMP. 1-(5-Phospho-D-ribosyl)-ATP + H2O <=> Phosphoribosyl-AMP + Diphosphate (R04035, EC 3.6.1.31). Catalysed by phosphoribosyl-ATP pyrophosphohydrolase: hisE (DK63_1453).
Step 3: Phosphoribosyl-AMP <=> 5-(5-Phospho-D-ribosylaminoformimino)-1-(5-phosphoribosyl)-imidazole-4-carboxamide. Phosphoribosyl-AMP + H2O <=> 5-(5-Phospho-D-ribosylaminoformimino)-1-(5-phosphoribosyl)-imidazole-4-carboxamide (R04037, EC 3.5.4.19). Catalysed by phosphoribosyl-AMP cyclohydrolase: DK63_513.
Step 4: 5-(5-Phospho-D-ribosylaminoformimino)-1-(5-phosphoribosyl)-imidazole-4-carboxamide <=> N-(5'-Phospho-D-1'-ribulosylformimino)-5-amino-1-(5''-phospho-D-ribosyl)-4-imidazolecarboxamide (R04640, EC 5.3.1.16). Catalysed by phosphoribosylformimino-5-aminoimidazole carboxamide ribotide isomerase: hisA (DK63_1451).
Step 5: N-(5'-Phospho-D-1'-ribulosylformimino)-5-amino-1-(5''-phospho-D-ribosyl)-4-imidazolecarboxamide <=> D-erythro-1-(Imidazol-4-yl)glycerol 3-phosphate. N-(5'-Phospho-D-1'-ribulosylformimino)-5-amino-1-(5''-phospho-D-ribosyl)-4-imidazolecarboxamide + L-Glutamine <=> D-erythro-1-(Imidazol-4-yl)glycerol 3-phosphate + 1-(5'-Phosphoribosyl)-5-amino-4-imidazolecarboxamide + L-Glutamate (R04558, EC 4.3.2.10). Catalysed by imidazole glycerol-phosphate synthase subunit HisF: hisF (DK63_1452); imidazole glycerol-phosphate synthase subunit HisH: hisH (DK63_1450).
Step 6: D-erythro-1-(Imidazol-4-yl)glycerol 3-phosphate <=> 3-(Imidazol-4-yl)-2-oxopropyl phosphate. D-erythro-1-(Imidazol-4-yl)glycerol 3-phosphate <=> 3-(Imidazol-4-yl)-2-oxopropyl phosphate + H2O (R03457, EC 4.2.1.19). Catalysed by imidazoleglycerol-phosphate dehydratase: DK63_1448.
Step 7: 3-(Imidazol-4-yl)-2-oxopropyl phosphate <=> L-Histidinol phosphate. L-Histidinol phosphate + 2-Oxoglutarate <=> 3-(Imidazol-4-yl)-2-oxopropyl phosphate + L-Glutamate (R03243, EC 2.6.1.9). Catalysed by histidinol-phosphate aminotransferase: hisC (DK63_1352), DK63_95, DK63_96.
Step 8: L-Histidinol phosphate <=> L-Histidinol. L-Histidinol phosphate + H2O <=> L-Histidinol + Orthophosphate (R03013, EC 3.1.3.15). Catalysed by histidinol-phosphatase: hisN (DK63_3198).
Step 9: L-Histidinol <=> L-Histidinal. L-Histidinol + NAD+ <=> L-Histidinal + NADH + H+ (R03012, EC 1.1.1.23). Catalysed by histidinol dehydrogenase: hisD (DK63_1822).
Step 10: L-Histidinal <=> L-Histidine. L-Histidinal + H2O + NAD+ <=> L-Histidine + NADH + H+ (R01163, EC 1.1.1.23). Catalysed by histidinol dehydrogenase: hisD.

Lysine biosynthesis, succinyl-DAP pathway, aspartate => lysine (module M00016, complete in this genome):
Step 1: L-Aspartate <=> 4-Phospho-L-aspartate. ATP + L-Aspartate <=> ADP + 4-Phospho-L-aspartate (R00480, EC 2.7.2.4). Catalysed by aspartate kinase: DK63_1247.
Step 2: 4-Phospho-L-aspartate <=> L-Aspartate 4-semialdehyde. L-Aspartate 4-semialdehyde + Orthophosphate + NADP+ <=> 4-Phospho-L-aspartate + NADPH + H+ (R02291, EC 1.2.1.11). Catalysed by aspartate-semialdehyde dehydrogenase: asd (DK63_2830).
Step 3: L-Aspartate 4-semialdehyde <=> (2S,4S)-4-Hydroxy-2,3,4,5-tetrahydrodipicolinate. L-Aspartate 4-semialdehyde + Pyruvate <=> (2S,4S)-4-Hydroxy-2,3,4,5-tetrahydrodipicolinate + H2O (R10147, EC 4.3.3.7). Catalysed by 4-hydroxy-tetrahydrodipicolinate synthase: dapA (DK63_104), DK63_2386.
Step 4: (2S,4S)-4-Hydroxy-2,3,4,5-tetrahydrodipicolinate <=> 2,3,4,5-Tetrahydrodipicolinate. 2,3,4,5-Tetrahydrodipicolinate + NAD+ + H2O <=> (2S,4S)-4-Hydroxy-2,3,4,5-tetrahydrodipicolinate + NADH + H+ (R04198, EC 1.17.1.8). Catalysed by 4-hydroxy-tetrahydrodipicolinate reductase: dapB (DK63_2992). Alternatively: 2,3,4,5-Tetrahydrodipicolinate + NADP+ + H2O <=> (2S,4S)-4-Hydroxy-2,3,4,5-tetrahydrodipicolinate + NADPH + H+ (R04199, EC 1.17.1.8). Catalysed by 4-hydroxy-tetrahydrodipicolinate reductase: dapB.
Step 5: 2,3,4,5-Tetrahydrodipicolinate <=> N-Succinyl-2-L-amino-6-oxoheptanedioate. Succinyl-CoA + 2,3,4,5-Tetrahydrodipicolinate + H2O <=> CoA + N-Succinyl-2-L-amino-6-oxoheptanedioate (R04365, EC 2.3.1.117). Catalysed by 2,3,4,5-tetrahydropyridine-2,6-dicarboxylate N-succinyltransferase: dapD (DK63_2972).
Step 6: N-Succinyl-2-L-amino-6-oxoheptanedioate <=> N-Succinyl-LL-2,6-diaminoheptanedioate. N-Succinyl-LL-2,6-diaminoheptanedioate + 2-Oxoglutarate <=> N-Succinyl-2-L-amino-6-oxoheptanedioate + L-Glutamate (R04475, EC 2.6.1.17). Catalysed by acetylornithine/N-succinyldiaminopimelate aminotransferase: argD (DK63_1870).
